Pyrimidine synthesis in Bacteroides fragilis HMW 615
Subsystem of AGORA2 Bacteroides fragilis HMW 615, a genome-scale metabolic model of Bacteroides fragilis HMW 615, version 2.01. It holds 24 reactions and 23 genes.

1. Carbamoyl-Phosphate Synthase (Glutamine-Hydrolysing), EC 6.3.5.5
   2 ATP + L-glutamine + H2O + Bicarbonate → 2 ADP + Carbamoyl phosphate + L-glutamate + 2 H+ + phosphate  (cytosol)
   Genes: 1073387.4.1607_1.peg or 1073387.4.2548_4.peg or 1073387.4.2549_1.peg
   Rhea 18636; KEGG R00575; MetaNetX MNXR96485

2. aspartate carbamoyltransferase, EC 2.1.3.2
   L-aspartate + Carbamoyl phosphate → N-Carbamoyl-L-aspartate + H+ + phosphate  (cytosol)
   Genes: 1073387.4.4344_5.peg
   Rhea 20016; KEGG R01397; MetaNetX MNXR96080

3. Dihydroorotase, EC 3.5.2.3
   (S)-dihydroorotate + H2O ⇌ N-Carbamoyl-L-aspartate + H+  (cytosol)
   Genes: 1073387.4.2230_6.peg
   Rhea 24299; KEGG R01993; MetaNetX MNXR97428

4. CTP Synthase (Glutamine), EC 6.3.4.2
   ATP + L-glutamine + H2O + UTP → ADP + CTP + L-glutamate + 2 H+ + phosphate  (cytosol)
   Genes: 1073387.4.2586_19.peg
   Rhea 26429; KEGG R00573; MetaNetX MNXR96945

5. dihydoorotic acid dehydrogenase (quinone8), EC 1.3.5.2
   (S)-dihydroorotate + Ubiquinone-8 → Orotate + Ubiquinol-8  (cytosol)
   Genes: 1073387.4.4393_7.peg
   MetaNetX MNXR68704

6. Orotidine-5-phosphate pyrophosphate phosphoribosyltransferase, EC 2.4.2.10
   Orotate + 5-Phospho-alpha-D-ribose 1-diphosphate → Orotidine 5-phosphate + Diphosphate  (cytosol)
   Genes: 1073387.4.690_13.peg
   MetaNetX MNXR69599

7. Orotidine-5-Phosphate Decarboxylase, EC 4.1.1.23
   H+ + Orotidine 5-phosphate → CO2 + UMP  (cytosol)
   Genes: 1073387.4.336_14.peg
   Rhea 11599; KEGG R00965; MetaNetX MNXR102190

8. dihydroorotic acid (menaquinone-8), EC 1.3.5.2
   (S)-dihydroorotate + Menaquinone 8 → Menaquinol 8 + Orotate  (cytosol)
   Genes: 1073387.4.4393_7.peg
   MetaNetX MNXR26702

9. Fumarate dependent DHORD, EC 1.3.98.1
   (S)-dihydroorotate + Fumarate → Orotate + Succinate  (cytosol)
   Genes: 1073387.4.2844_9.peg

10. Uridine Kinase (ATP:Uridine), EC 2.7.1.213, 2.7.1.48
   ATP + Uridine → ADP + H+ + UMP  (cytosol)
   Genes: (WP_005789145.1 or HMPREF1204_RS15115 or WP_005791317.1 or HMPREF1204_RS11565) or HMPREF1204_RS16980
   KEGG R00964; MetaNetX MNXR105162

11. cytidine kinase (dCTP:Cytidine), EC 2.7.1.48
   Cytidine + dCTP → CMP + dCDP + H+  (cytosol)
   Genes: HMPREF1204_RS16980
   MetaNetX MNXR73903

12. cytidine kinase (dUTP:Cytidine), EC 2.7.1.48
   Cytidine + dUTP → CMP + dUDP + H+  (cytosol)
   Genes: HMPREF1204_RS16980
   MetaNetX MNXR73904

13. cytidine kinase (dATP:Cytidine), EC 2.7.1.48
   Cytidine + dATP → CMP + dADP + H+  (cytosol)
   Genes: HMPREF1204_RS16980
   MetaNetX MNXR59265

14. cytidine kinase (dGTP:Cytidine), EC 2.7.1.48
   Cytidine + dGTP → CMP + dGDP + H+  (cytosol)
   Genes: HMPREF1204_RS16980
   MetaNetX MNXR73843

15. cytidine kinase (dTTP:Cytidine), EC 2.7.1.48
   Cytidine + dTTP → CMP + dTDP + H+  (cytosol)
   Genes: HMPREF1204_RS16980
   MetaNetX MNXR73844

16. uridine kinase (GTP:Uridine), EC 2.7.1.48
   GTP + Uridine → GDP + H+ + UMP  (cytosol)
   Genes: (HMPREF1204_RS11565 or WP_005791317.1 or HMPREF1204_RS15115 or WP_005789145.1) or HMPREF1204_RS16980
   KEGG R00968; MetaNetX MNXR105163

17. uridine kinase (ITP:Uridine), EC 2.7.1.48
   ITP(3-) + Uridine → H+ + IDP(3-) + UMP  (cytosol)
   Genes: (WP_005789145.1 or HMPREF1204_RS15115 or WP_005791317.1 or HMPREF1204_RS11565) or HMPREF1204_RS16980
   KEGG R00970; MetaNetX MNXR105164

18. uridine kinase (UTP:Uridine), EC 2.7.1.48
   Uridine + UTP → H+ + UDP + UMP  (cytosol)
   Genes: HMPREF1204_RS16980
   MetaNetX MNXR73712

19. uridine kinase (dCTP:Uridine), EC 2.7.1.48
   dCTP + Uridine → dCDP + H+ + UMP  (cytosol)
   Genes: HMPREF1204_RS16980
   MetaNetX MNXR73895

20. uridine kinase (dUTP:Uridine), EC 2.7.1.48
   dUTP + Uridine → dUDP + H+ + UMP  (cytosol)
   Genes: HMPREF1204_RS16980
   MetaNetX MNXR73896

21. uridine kinase (dATP:Uridine), EC 2.7.1.48
   dATP + Uridine → dADP + H+ + UMP  (cytosol)
   Genes: HMPREF1204_RS16980
   MetaNetX MNXR59266

22. uridine kinase (dGTP:Uridine), EC 2.7.1.48
   dGTP + Uridine → dGDP + H+ + UMP  (cytosol)
   Genes: HMPREF1204_RS16980
   MetaNetX MNXR73814

23. uridine kinase (dTTP:Uridine), EC 2.7.1.48
   dTTP + Uridine → dTDP + H+ + UMP  (cytosol)
   Genes: HMPREF1204_RS16980
   MetaNetX MNXR73845

24. yUMP synthetase, EC 4.2.1.70
   alpha-D-Ribose 5-phosphate + uracil ⇌ H2O + Pseudouridine 5-phosphate  (cytosol)
   Genes: (HMPREF1204_RS19770 and (HMPREF1204_RS16330 or WP_005783635.1)) or (HMPREF1204_RS20735 and unknown gene and (HMPREF1204_RS17990 or WP_005796526.1) and unknown gene and (WP_005791757.1 or HMPREF1204_RS13990) and unknown gene)
   MetaNetX MNXR70083